One subsystem of Path2Models BMID000000140381, a genome-scale metabolic model of Leptothrix cholodnii (strain ATCC 51168 / LMG 8142 / SP-6): 22 reactions and 40 genes.
The model assigns no subsystems; reactions are grouped by the KEGG pathway of their KEGG reaction, so a group may be only a fragment of its pathway. Arrows are two-way because the pipeline did not curate directions.

- H2O + crotonoyl-CoA(4-) <-> (S)-3-hydroxybutanoyl-CoA(4-) in the intracellular. (S)-3-Hydroxybutanoyl-CoA hydro-lyase (EC 4.2.1.-, 4.2.1.116, 4.2.1.17, 4.2.1.55), encoded by Lcho_1190 or MetaCyc_GHYL_266_MONOMER or MetaCyc_GHYL_1005_MONOMER or MetaCyc_GHYL_1207_MONOMER or MetaCyc_GHYL_1213_MONOMER or MetaCyc_GHYL_1309_MONOMER or MetaCyc_GHYL_2109_MONOMER or MetaCyc_GHYL_2151_MONOMER or MetaCyc_GHYL_2442_MONOMER or MetaCyc_GHYL_2490_MONOMER or MetaCyc_GHYL_3616_MONOMER or MetaCyc_GHYL_3710_MONOMER or MetaCyc_GHYL_4084_MONOMER.
- H(+) + NADH(2-) + acetoacetyl-CoA(4-) <-> (S)-3-hydroxybutanoyl-CoA(4-) + NAD(+) in the intracellular. (S)-3-Hydroxybutanoyl-CoA:NAD+ oxidoreductase (EC 1.1.1.157, 1.1.1.211, 1.1.1.35), encoded by Lcho_0845 or Lcho_4031 or Lcho_1197 or Lcho_3629 or Lcho_3663.
- CoA + 2-oxoadipate(2-) + NAD(+) <-> NADH(2-) + CO(2) + glutaryl-CoA(5-) in the intracellular. 2-oxoadipate dehydrogenase complex (EC 1.2.1.52, 1.2.4.2, 1.8.1.4, 2.3.1.61), encoded by Lcho_2884.
- CO(2) + crotonoyl-CoA(4-) + a reduced electron-transfer flavoprotein <-> Electron-transferring flavoprotein + glutaryl-CoA(5-) in the intracellular. Glutaryl-CoA:(acceptor) 2,3-oxidoreductase (decarboxylating) (EC 1.3.8.6, 1.3.99.7), encoded by Lcho_1193.
- 2 H(+) + cis,cis-2-amino-3-(3-oxoprop-1-enyl)but-2-enedioate <-> CO(2) + 2-aminomuconic 6-semialdehyde in the intracellular. 2-Amino-3-carboxymuconate semialdehyde carboxy-lyase (EC 4.1.1.45), no gene assigned.
- H2O + 2-aminomuconic 6-semialdehyde + NAD(+) <-> 2 H(+) + NADH(2-) + 2-Aminomuconate in the intracellular. 2-Aminomuconate semialdehyde:NAD+ 6-oxidoreductase (EC 1.2.1.32), encoded by Lcho_3354 or MetaCyc_GHYL_3401_MONOMER.
- H(+) + H2O + 2-Aminomuconate <-> H(+) + NH4(+) + (3E)-2-oxohex-3-enedioate in the intracellular. 2-aminomuconate aminohydrolase (EC 3.5.99.5), no gene assigned.
- H2O + 5-hydroxykynurenamine + dioxygen <-> NH4(+) + H2O + hydrogen peroxide + quinoline-4,6-diol in the intracellular. 5-Hydroxykynurenamine:oxygen oxidoreductase(deaminating)(flavin-containing) (EC 1.4.3.4), encoded by Lcho_1418.
- dioxygen + 3-Hydroxykynurenamine <-> NH4(+) + hydrogen peroxide + quinoline-4,8-diol in the intracellular. 3-Hydroxykynurenamine:oxygen oxidoreductase(deaminating)(flavin-containing) (EC 1.4.3.4), encoded by Lcho_1418.
- H(+) + H2O + serotonin + dioxygen <-> H(+) + (5-hydroxyindol-3-yl)acetaldehyde + NH4(+) + hydrogen peroxide in the intracellular. 5-Hydroxytryptamine:oxygen oxidoreductase(deaminating)(flavin-containing) (EC 1.4.3.21, 1.4.3.22, 1.4.3.4), encoded by Lcho_1418.
- 2 H(+) + NADH(2-) + (5-hydroxyindol-3-yl)acetate <-> (5-hydroxyindol-3-yl)acetaldehyde + H2O + NAD(+) in the intracellular. 5-Hydroxyindoleacetaldehyde:NAD+ oxidoreductase (EC 1.2.1.3), encoded by Lcho_0565 or Lcho_0928 or Lcho_1119 or Lcho_2104 or Lcho_4351.
- H(+) + (5-hydroxyindol-3-yl)acetate + hydrogen peroxide <-> (5-hydroxyindol-3-yl)acetaldehyde + H2O + dioxygen in the intracellular. 5-hydroxyindoleacetaldehyde:oxygen oxidoreductase (EC 1.2.3.1), encoded by Lcho_0565 or Lcho_0928 or Lcho_1119 or Lcho_2104 or Lcho_4351.
- 2 H(+) + 2 hydrogen peroxide + 2 superoxide + Cinnavalininate <-> 2 3-hydroxyanthranilate + 4 dioxygen in the intracellular. R02670 (EC 1.11.1.21, 1.11.1.6), encoded by Lcho_4379 or Lcho_0281.
- H(+) + cis,cis-2-amino-3-(3-oxoprop-1-enyl)but-2-enedioate <-> 3-hydroxyanthranilate + dioxygen in the intracellular. 3-Hydroxyanthranilate:oxygen 3,4-oxidoreductase (decyclizing) (EC 1.13.11.6), no gene assigned.
- H(+) + H2O + dioxygen + tryptaminium <-> H(+) + NH4(+) + hydrogen peroxide + indole-3-acetaldehyde in the intracellular. Tryptamine:oxygen oxidoreductase(deaminating) (EC 1.4.3.21, 1.4.3.22, 1.4.3.4), encoded by Lcho_1418.
- H2O + indole-3-acetaldehyde + NAD(+) <-> 2 H(+) + NADH(2-) + indole-3-acetate in the intracellular. Indole-3-acetaldehyde:NAD+ oxidoreductase (EC 1.2.1.3), encoded by Lcho_0565 or Lcho_0928 or Lcho_1119 or Lcho_2104 or Lcho_4351.
- H(+) + indole-3-acetonitrile + 2 H2O <-> H(+) + NH4(+) + indole-3-acetate in the intracellular. 3-Indoleacetonitrile aminohydrolase (EC 3.5.5.1), encoded by Lcho_3521 or MetaCyc_GHYL_3569_MONOMER.
- H2O + indole-3-acetamide <-> NH4(+) + indole-3-acetate in the intracellular. Indole-3-acetamide amidohydrolase (EC 3.5.1.4), encoded by MetaCyc_GHYL_2897_MONOMER or MetaCyc_GHYL_3073_MONOMER.
- dioxygen + L-tryptophan zwitterion <-> CO(2) + H2O + indole-3-acetamide in the intracellular. L-tryptophan:oxygen 2-oxidoreductase (decarboxylating) (EC 1.13.12.3), no gene assigned.
- indole-3-acetamide <-> indole-3-acetonitrile + H2O in the intracellular. Indole-3-acetamide hydro-lyase (EC 4.2.1.84), no gene assigned.
- CoA + acetoacetyl-CoA(4-) <-> 2 acetyl-CoA(4-) in the intracellular. Acetyl-CoA:acetyl-CoA C-acetyltransferase (EC 2.3.1.16, 2.3.1.9), encoded by Lcho_0040 or Lcho_1198 or Lcho_2086 or Lcho_2370 or Lcho_3854 or Lcho_4205.
- H2O + quinolinate(2-) <-> cis,cis-2-amino-3-(3-oxoprop-1-enyl)but-2-enedioate in the intracellular. R04293, no gene assigned.

Subsystem: Tryptophan metabolism